Cardiolipin Biosynthesis CL(i-15:0/i-17:0/a-21:0/a-21:0) (PW550127)

Organism: Mus musculus
Category: Metabolic
Propagated by homology from PW477999

Description
Cardiolipin (CL) is an important component of the inner mitochondrial membrane where it constitutes about 20% of the total lipid composition. It is essential for the optimal function of numerous enzymes that are involved in mitochondrial energy metabolism (Wikipedia). Cardiolipin biosynthesis occurs mainly in the mitochondria, but there also exists an alternative synthesis route for CDP-diacylglycerol that takes place in the endoplasmic reticulum. This second route may supplement this pathway. All membrane-localized enzymes are coloured dark green in the image. First, dihydroxyacetone phosphate (or glycerone phosphate) from glycolysis is used by the cytosolic enzyme glycerol-3-phosphate dehydrogenase [NAD(+)] to synthesize sn-glycerol 3-phosphate. Second, the mitochondrial outer membrane enzyme glycerol-3-phosphate acyltransferase esterifies an acyl-group to the sn-1 position of sn-glycerol 3-phosphate to form 1-acyl-sn-glycerol 3-phosphate (lysophosphatidic acid or LPA). Third, the enzyme 1-acyl-sn-glycerol-3-phosphate acyltransferase converts LPA into phosphatidic acid (PA or 1,2-diacyl-sn-glycerol 3-phosphate) by esterifying an acyl-group to the sn-2 position of the glycerol backbone. PA is then transferred to the inner mitochondrial membrane to continue cardiolipin synthesis. Fourth, magnesium-dependent phosphatidate cytidylyltransferase catalyzes the conversion of PA into CDP-diacylglycerol. Fifth, CDP-diacylglycerol--glycerol-3-phosphate 3-phosphatidyltransferase synthesizes phosphatidylglycerophosphate (PGP). Sixth, phosphatidylglycerophosphatase and protein-tyrosine phosphatase dephosphorylates PGP to form phosphatidylglycerol (PG). Last, cardiolipin synthase catalyzes the synthesis of cardiolipin by transferring a phosphatidyl group from a second CDP-diacylglycerol to PG. It requires a divalent metal cation cofactor.

Proteins
Glycerol-3-phosphate dehydrogenase [NAD(+)], cytoplasmic (Gpd1, P13707); Glycerol-3-phosphate dehydrogenase [NAD(+)], cytoplasmic (Gpd1, Q5DTS5); 1-Acyl-sn-glycerol-3-phosphate acyltransferase epsilon (Agpat5, Q9D1E8); 1-acyl-sn-glycerol-3-phosphate acyltransferase epsilon (Agpat5, Q8CGN6); Phosphatidate cytidylyltransferase 2 (Cds2, Q99L43); Phosphatidate cytidylyltransferase 2 (Cds2, Q6NSU1); CDP-diacylglycerol--glycerol-3-phosphate 3-phosphatidyltransferase, mitochondrial (Pgs1, Q8BHF7); CDP-diacylglycerol--glycerol-3-phosphate 3-phosphatidyltransferase, mitochondrial (Pgs1, Q8R4R7); Phosphatidylglycerophosphatase and protein-tyrosine phosphatase 1 (Ptpmt1, Q66GT5); Phosphatidylglycerophosphatase and protein-tyrosine phosphatase 1 (Ptpmt1, Q9D622); Glycerol-3-phosphate acyltransferase; Cardiolipin synthase

Genes in the diagram
Gpam, Crls1

Metabolites
CDP-DG(a-21:0/a-21:0); CDP-DG(i-15:0/i-17:0); Coenzyme A; Cytidine monophosphate; Cytidine triphosphate; Dihydroxyacetone phosphate; Glycerol 3-phosphate; Hydrogen Ion; Isoheptadecanoyl-CoA; Isopentadecanoyl-CoA; LysoPA(i-15:0/0:0); NAD; NADH; PA(i-15:0/i-17:0); PG(16:0/16:0); Phosphate; Pyrophosphate; Water

Reactions among these elements
1. Dihydroxyacetone phosphate + NADH => Glycerol 3-phosphate + NAD; enzyme: Glycerol-3-phosphate dehydrogenase [NAD(+)], cytoplasmic (Gpd1)
2. Isopentadecanoyl-CoA + Glycerol 3-phosphate => Coenzyme A + LysoPA(i-15:0/0:0); enzyme: Glycerol-3-phosphate acyltransferase